1316254.3 (emmamglass/PATHGENN): Phenylalanine metabolism
Organism: Veillonella parvula HSIVP1
6 reactions and 15 genes.
The model file names no subsystems; reactions are grouped by the subsystem or pathway that their identifiers have in BiGG, VMH, KEGG or MetaCyc, so a group may be only a fragment of its pathway.
Gene identifiers with a prefix, such as raa:Q7S_14435, appear to be sequence matches in KEGG and can belong to other species.

- Hippurate + H2O ⇌ Glycine + Benzoate in the cytosol. N-Benzoylglycine amidohydrolase (EC 3.5.1.32), encoded by raa:Q7S_14435 or ngl:RG1141_CH37520 or labp:FJ695_12265 or ctt:CtCNB1_3360 or ppw:PputW619_2549.
- 2-Phenylacetamide + H2O + H+ ⇌ NH3 + PACT in the cytosol. 2-phenylacetamide amidohydrolase (EC 3.5.1.4), encoded by lagg:B0E33_10030 or vei:Veis_0353.
- PACT + ATP + CoA → AMP + Phenylacetyl-CoA + PPi + 2 H+ in the cytosol. Phenylacetate-Coa Ligase (EC 6.2.1.30), encoded by dov:DSCO28_35770 or dwd:DSCW_47150.
- Caffeoyl-CoA + S-Adenosyl-L-methionine ⇌ Feruloyl-CoA + S-Adenosyl-homocysteine + H+ in the cytosol. Caffeoyl-CoA O-methyltransferase (EC 2.1.1.104), encoded by bce:BC4378.
- L-Glutamate + Phenylpyruvate ⇌ 2-Oxoglutarate + L-Phenylalanine in the cytosol. Phenylalanine Transaminase (EC 2.6.1.1, 2.6.1.5, 2.6.1.57), encoded by mdv:C5Q96_00430 or vpr:Vpar_0075 or vpr:Vpar_0132 or vpr:Vpar_1105.
- D-Phenylalanine + 2-Oxoglutarate ⇌ Phenylpyruvate + D-Glutamate in the cytosol. D-Phenylalanine:2-oxoglutarate aminotransferase (EC 2.6.1.21), encoded by vpr:Vpar_0421.

Genes: dov:DSCO28_35770, dwd:DSCW_47150, raa:Q7S_14435, ngl:RG1141_CH37520, labp:FJ695_12265, ctt:CtCNB1_3360, ppw:PputW619_2549, lagg:B0E33_10030, vei:Veis_0353, mdv:C5Q96_00430, vpr:Vpar_0075, vpr:Vpar_0132, vpr:Vpar_1105, vpr:Vpar_0421, bce:BC4378